A KEGG organism pathway
Organism: Paenibacillus sp. S25 (Prokaryotes > Bacteria > Bacilli > Paenibacillus)
Genes are placed on KEGG's reference pathway by orthology. The organism may not use every step.
Only part of this genome's gene assignments is listed here.

Reactions:
  D-Ribose 5-phosphate + D-Glyceraldehyde 3-phosphate + L-Glutamine => Pyridoxal phosphate. D-Ribose 5-phosphate + D-Glyceraldehyde 3-phosphate + L-Glutamine <=> Pyridoxal phosphate + L-Glutamate + 3 H2O + Orthophosphate (R10089, EC 4.3.3.6). Catalysed by pyridoxal 5'-phosphate synthase pdxS subunit: pdxS (KAI37_00090).

The pathway described above: Vitamin B6 metabolism - Paenibacillus sp. S25
KEGG pathway pasb00750
Class: Metabolism > Metabolism of cofactors and vitamins
